lane122s000601_bin.6.o (franciscozorrilla/soil_auxo): Transport, Inner Membrane
Organism: an organism or community that the file does not name
127 reactions and 45 genes.
The model file names no subsystems; reactions are grouped by the subsystem or pathway that their identifiers have in BiGG, VMH, KEGG or MetaCyc, so a group may be only a fragment of its pathway.

- 1,2-Diacyl-sn-glycerol (ditetradecanoyl, n-C14:0) [periplasm] => 1,2-Diacyl-sn-glycerol (ditetradecanoyl, n-C14:0) [cytosol]. 1,2 diacylglycerol transport via flipping (periplasm to cytoplasm, n-C14:0), no gene assigned.
- 1,2-Diacyl-sn-glycerol (dioctadecanoyl, n-C18:0) [periplasm] => 1,2-Diacyl-sn-glycerol (dioctadecanoyl, n-C18:0) [cytosol]. 1,2 diacylglycerol transport via flipping (periplasm to cytoplasm, n-C18:0), no gene assigned.
- 1,2-Diacyl-sn-glycerol (dioctadec-11-enoyl, n-C18:1) [periplasm] => 1,2-Diacyl-sn-glycerol (dioctadec-11-enoyl, n-C18:1) [cytosol]. 1,2 diacylglycerol transport via flipping (periplasm to cytoplasm, n-C18:1), no gene assigned.
- 2-tetradec-7-enoyl-sn-glycerol 3-phosphate [periplasm] => 2-tetradec-7-enoyl-sn-glycerol 3-phosphate [cytosol]. 2-Acyl-sn-glycero-3-phosphatidate (n-C14:1) transporter via facilitated diffusion (periplasm), no gene assigned.
- 2-hexadec-9-enoyl-sn-glycerol 3-phosphate [periplasm] => 2-hexadec-9-enoyl-sn-glycerol 3-phosphate [cytosol]. 2-Acyl-sn-glycero-3-phosphatidate (n-C16:1) transporter via facilitated diffusion (periplasm), no gene assigned.
- 2-Acyl-sn-glycero-3-phosphoethanolamine (n-C12:0) [periplasm] => 2-Acyl-sn-glycero-3-phosphoethanolamine (n-C12:0) [cytosol]. 2-Acyl-sn-glycero-3-phosphoethanolamine (n-C12:0) transporter via facilitated diffusion (periplasm), no gene assigned.
- 2-Acyl-sn-glycero-3-phosphoethanolamine (n-C14:0) [periplasm] => 2-Acyl-sn-glycero-3-phosphoethanolamine (n-C14:0) [cytosol]. 2-Acyl-sn-glycero-3-phosphoethanolamine (n-C14:0) transporter via facilitated diffusion (periplasm), no gene assigned.
- 2-Acyl-sn-glycero-3-phosphoethanolamine (n-C14:1) [periplasm] => 2-Acyl-sn-glycero-3-phosphoethanolamine (n-C14:1) [cytosol]. 2-Acyl-sn-glycero-3-phosphoethanolamine (n-C14:1) transporter via facilitated diffusion (periplasm), no gene assigned.
- 2-Acyl-sn-glycero-3-phosphoethanolamine (n-C16:0) [periplasm] => 2-Acyl-sn-glycero-3-phosphoethanolamine (n-C16:0) [cytosol]. 2-Acyl-sn-glycero-3-phosphoethanolamine (n-C16:0) transporter via facilitated diffusion (periplasm), no gene assigned.
- 2-Acyl-sn-glycero-3-phosphoethanolamine (n-C16:1) [periplasm] => 2-Acyl-sn-glycero-3-phosphoethanolamine (n-C16:1) [cytosol]. 2-Acyl-sn-glycero-3-phosphoethanolamine (n-C16:1) transporter via facilitated diffusion (periplasm), no gene assigned.
- 2-Acyl-sn-glycero-3-phosphoethanolamine (n-C18:0) [periplasm] => 2-Acyl-sn-glycero-3-phosphoethanolamine (n-C18:0) [cytosol]. 2-Acyl-sn-glycero-3-phosphoethanolamine (n-C18:0) transporter via facilitated diffusion (periplasm), no gene assigned.
- 2-Acyl-sn-glycero-3-phosphoethanolamine (n-C18:1) [periplasm] => 2-Acyl-sn-glycero-3-phosphoethanolamine (n-C18:1) [cytosol]. 2-Acyl-sn-glycero-3-phosphoethanolamine (n-C18:1) transporter via facilitated diffusion (periplasm), no gene assigned.
- 2-Acyl-sn-glycero-3-phosphoglycerol (n-C12:0) [periplasm] => 2-Acyl-sn-glycero-3-phosphoglycerol (n-C12:0) [cytosol]. 2-Acyl-sn-glycero-3-phosphoglycerol (n-C12:0) transporter via facilitated diffusion (periplasm), no gene assigned.
- 2-Acyl-sn-glycero-3-phosphoglycerol (n-C14:0) [periplasm] => 2-Acyl-sn-glycero-3-phosphoglycerol (n-C14:0) [cytosol]. 2-Acyl-sn-glycero-3-phosphoglycerol (n-C14:0) transporter via facilitated diffusion (periplasm), no gene assigned.
- 2-Acyl-sn-glycero-3-phosphoglycerol (n-C14:1) [periplasm] => 2-Acyl-sn-glycero-3-phosphoglycerol (n-C14:1) [cytosol]. 2-Acyl-sn-glycero-3-phosphoglycerol (n-C14:1) transporter via facilitated diffusion (periplasm), no gene assigned.
- 2-Acyl-sn-glycero-3-phosphoglycerol (n-C16:0) [periplasm] => 2-Acyl-sn-glycero-3-phosphoglycerol (n-C16:0) [cytosol]. 2-Acyl-sn-glycero-3-phosphoglycerol (n-C16:0) transporter via facilitated diffusion (periplasm), no gene assigned.
- 2-Acyl-sn-glycero-3-phosphoglycerol (n-C16:1) [periplasm] => 2-Acyl-sn-glycero-3-phosphoglycerol (n-C16:1) [cytosol]. 2-Acyl-sn-glycero-3-phosphoglycerol (n-C16:1) transporter via facilitated diffusion (periplasm), no gene assigned.
- 2-Acyl-sn-glycero-3-phosphoglycerol (n-C18:0) [periplasm] => 2-Acyl-sn-glycero-3-phosphoglycerol (n-C18:0) [cytosol]. 2-Acyl-sn-glycero-3-phosphoglycerol (n-C18:0) transporter via facilitated diffusion (periplasm), no gene assigned.
- 2-Acyl-sn-glycero-3-phosphoglycerol (n-C18:1) [periplasm] => 2-Acyl-sn-glycero-3-phosphoglycerol (n-C18:1) [cytosol]. 2-Acyl-sn-glycero-3-phosphoglycerol (n-C18:1) transporter via facilitated diffusion (periplasm), no gene assigned.
- 3-Methylbutanoic acid [periplasm] + H+ [periplasm] => 3-Methylbutanoic acid [cytosol] + H+ [cytosol]. H+/Isovalerate symport (periplasm), encoded by k141_95985_flag_1_multi_4_0000_len_3554_1.
- 3-Methylbutanoic acid [periplasm] + Sodium [periplasm] => 3-Methylbutanoic acid [cytosol] + Sodium [cytosol]. Na+/Isovalerate symport (periplasm), encoded by k141_95985_flag_1_multi_4_0000_len_3554_1.
- 3-Oxoadipate [periplasm] + H+ [periplasm] => 3-Oxoadipate [cytosol] + H+ [cytosol]. 3OXOADPt LPAREN pp RPAREN, no gene assigned.
- N-Acetyl-D-glucosamine [periplasm] + Phosphoenolpyruvate [cytosol] => N-Acetyl-D-glucosamine 6-phosphate [cytosol] + Pyruvate [cytosol]. N-Acetyl-D-glucosamine transport via PEP:Pyr PTS  (periplasm), encoded by k141_181745_flag_1_multi_3_9945_len_2887_1 or (k141_181745_flag_1_multi_3_9945_len_2887_1 and k141_232565_flag_1_multi_3_0000_len_4162_2).
- Acetate [periplasm] + H+ [periplasm] => Acetate [cytosol] + H+ [cytosol]. Acetate reversible transport via proton symport (periplasm), encoded by k141_95985_flag_1_multi_4_0000_len_3554_1.
- Acetate [periplasm] + Sodium [periplasm] => Acetate [cytosol] + Sodium [cytosol]. Na+/Acetate symport (periplasm), encoded by k141_95985_flag_1_multi_4_0000_len_3554_1.
- Agmatine [cytosol] + L-Arginine [periplasm] <=> Agmatine [periplasm] + L-Arginine [cytosol]. Arginine/agmatine antiport (periplasm), encoded by k141_71057_flag_1_multi_3_0000_len_2298_1.
- Arsenite [cytosol] + Sodium [periplasm] => Arsenite [periplasm] + Sodium [cytosol]. Arsenite transporter via sodium antiport (periplasm), encoded by k141_128074_flag_1_multi_3_0000_len_2950_3.
- L-Aspartate [periplasm] + ATP [cytosol] + H2O [cytosol] => ADP [cytosol] + L-Aspartate [cytosol] + H+ [cytosol] + Phosphate [cytosol]. L-aspartate transport via ABC system (periplasm) (EC 3.6.3.21), encoded by k141_421428_flag_1_multi_3_0000_len_2254_1.
- L-Aspartate [periplasm] + H+ [periplasm] => L-Aspartate [cytosol] + H+ [cytosol]. L-aspartate transport in via proton symport (periplasm), encoded by k141_496318_flag_1_multi_3_0000_len_2103_2.
- Butanol [periplasm] + H+ [periplasm] => Butanol [cytosol] + H+ [cytosol]. Butanol transport via proton symport (periplasm), no gene assigned.
- Butyrate (n-C4:0) [periplasm] + H+ [periplasm] => Butyrate (n-C4:0) [cytosol] + H+ [cytosol]. Butyrate transport via proton symport, reversible (periplasm), encoded by k141_95985_flag_1_multi_4_0000_len_3554_1.
- Butyrate (n-C4:0) [periplasm] + Sodium [periplasm] => Butyrate (n-C4:0) [cytosol] + Sodium [cytosol]. Butyrate transport via sodium symport (periplasm), encoded by k141_95985_flag_1_multi_4_0000_len_3554_1.
- Benzyl alcohol [periplasm] + H+ [periplasm] => Benzyl alcohol [cytosol] + H+ [cytosol]. Benzyl alcohol transport in via proton symport (periplasm), no gene assigned.
- Benzoate [periplasm] + H+ [periplasm] => Benzoate [cytosol] + H+ [cytosol]. Benzoate transport in via proton symport (periplasm), no gene assigned.
- Cadmium [cytosol] + H+ [periplasm] + Potassium [periplasm] => Cadmium [periplasm] + H+ [cytosol] + Potassium [cytosol]. Cadmium (Cd+2) transport out via proton antiport (periplasm), encoded by k141_108810_flag_1_multi_2_0000_len_2597_2 or (k141_285247_flag_1_multi_3_0000_len_5187_3 and k141_370543_flag_1_multi_4_0000_len_1708_2).
- Cellobiose [extracellular space] + Phosphoenolpyruvate [cytosol] => 6-Phospho-beta-D-glucosyl-(1,4)-D-glucose [cytosol] + Pyruvate [cytosol]. Cellobiose transport via PEPPyr PTS, encoded by k141_232565_flag_1_multi_3_0000_len_4162_2.
- N,N'-diacetylchitobiose [periplasm] + Phosphoenolpyruvate [cytosol] => Diacetylchitobiose-6-phosphate [cytosol] + Pyruvate [cytosol]. Chitobiose transport via PEP:Pyr PTS (periplasm), encoded by k141_232565_flag_1_multi_3_0000_len_4162_2.
- CO2 [periplasm] <=> CO2 [cytosol]. CO2 transporter via diffusion (periplasm), spontaneous (no gene).
- Co2+ [cytosol] + H+ [periplasm] + Potassium [periplasm] => Co2+ [periplasm] + H+ [cytosol] + Potassium [cytosol]. Cobalt transport out via proton antiporter (periplasm), encoded by k141_108810_flag_1_multi_2_0000_len_2597_2 or (k141_285247_flag_1_multi_3_0000_len_5187_3 and k141_370543_flag_1_multi_4_0000_len_1708_2).
- ATP [cytosol] + Chromate [periplasm] + H2O [cytosol] => ADP [cytosol] + Chromate [cytosol] + H+ [cytosol] + Phosphate [cytosol]. Chromate transport via ABC system (periplasm), encoded by k141_200709_flag_1_multi_4_0000_len_3445_5 and k141_455296_flag_1_multi_4_0000_len_3567_3 and k141_554452_flag_1_multi_3_0000_len_1832_2 and k141_554452_flag_1_multi_3_0000_len_1832_3.
- ATP [cytosol] + Copper [periplasm] + H2O [cytosol] => ADP [cytosol] + Copper [cytosol] + H+ [cytosol] + Phosphate [cytosol]. Copper transport via ABC system (periplasm) (EC 3.6.3.4), encoded by k141_11707_flag_1_multi_2_0000_len_2627_1.
- D-Alanine [periplasm] + H+ [periplasm] => D-Alanine [cytosol] + H+ [cytosol]. D-alanine transport in via proton symport (periplasm), no gene assigned.
- Ethanol [periplasm] <=> Ethanol [cytosol]. Ethanol reversible transport via diffusion (periplasm), spontaneous (no gene).
- ATP [cytosol] + CoA [cytosol] + H+ [periplasm] + Pentanoate [periplasm] => AMP [cytosol] + H+ [cytosol] + Diphosphate [cytosol] + Pentanoyl-CoA [cytosol]. Fatty-acid--CoA ligase (pentanoate / valerate transport via vectoral Co-A coupling), no gene assigned.
- Fe2+ [cytosol] + H+ [periplasm] + Potassium [periplasm] => Fe2+ [periplasm] + H+ [cytosol] + Potassium [cytosol]. Iron(II) transport out via antiport (periplasm), encoded by k141_108810_flag_1_multi_2_0000_len_2597_2 or (k141_285247_flag_1_multi_3_0000_len_5187_3 and k141_370543_flag_1_multi_4_0000_len_1708_2).
- Enterochelin [cytosol] + H+ [periplasm] => Enterochelin [periplasm] + H+ [cytosol]. Enterochelin transport (secretion), encoded by k141_96238_flag_1_multi_4_0000_len_3945_4.
- ATP [cytosol] + Glycerophosphoglycerol [periplasm] + H2O [cytosol] => ADP [cytosol] + Glycerophosphoglycerol [cytosol] + H+ [cytosol] + Phosphate [cytosol]. Sn-glycerol-3-phosphoglycerol transport via ABC system (periplasm), encoded by k141_530990_flag_1_multi_1_0000_len_1120_2.
- D-Galacturonate [periplasm] + H+ [periplasm] => D-Galacturonate [cytosol] + H+ [cytosol]. D-galacturonate transport via proton symport, reversible (periplasm), encoded by k141_305546_flag_1_multi_2_0000_len_2694_2.
- D-Glucuronate [periplasm] + H+ [periplasm] => D-Glucuronate [cytosol] + H+ [cytosol]. D-glucuronate transport via proton symport, reversible (periplasm), encoded by k141_305546_flag_1_multi_2_0000_len_2694_2.
- D-Glucose [periplasm] + Phosphoenolpyruvate [cytosol] => D-Glucose 6-phosphate [cytosol] + Pyruvate [cytosol]. D-glucose transport via PEP:Pyr PTS (periplasm), encoded by k141_181745_flag_1_multi_3_9945_len_2887_1 or (k141_181745_flag_1_multi_3_9945_len_2887_1 and k141_181745_flag_1_multi_3_9945_len_2887_2) or (k141_181745_flag_1_multi_3_9945_len_2887_1 and k141_232565_flag_1_multi_3_0000_len_4162_2).
- ATP [cytosol] + L-Glutamate [periplasm] + H2O [cytosol] => ADP [cytosol] + L-Glutamate [cytosol] + H+ [cytosol] + Phosphate [cytosol]. L-glutamate transport via ABC system (periplasm) (EC 3.6.3.21), encoded by k141_421428_flag_1_multi_3_0000_len_2254_1.
- L-Glutamate [periplasm] + H+ [periplasm] => L-Glutamate [cytosol] + H+ [cytosol]. L-glutamate transport via proton symport, reversible (periplasm), encoded by k141_496318_flag_1_multi_3_0000_len_2103_2.
- ATP [cytosol] + Glycerol 2-phosphate [periplasm] + H2O [cytosol] => ADP [cytosol] + Glycerol 2-phosphate [cytosol] + H+ [cytosol] + Phosphate [cytosol]. Sn-Glycerol 2-phosphate transport via ABC system (periplasm), encoded by k141_530990_flag_1_multi_1_0000_len_1120_2.
- ATP [cytosol] + Glycerol 3-phosphate [periplasm] + H2O [cytosol] => ADP [cytosol] + Glycerol 3-phosphate [cytosol] + H+ [cytosol] + Phosphate [cytosol]. Sn-Glycerol 3-phosphate transport via ABC system (periplasm) (EC 3.6.3.20), encoded by k141_530990_flag_1_multi_1_0000_len_1120_2.
- Glycerol [cytosol] <=> Glycerol [periplasm]. Glycerol transport via channel (periplasm), spontaneous (no gene).
- Guanine [periplasm] <=> Guanine [cytosol]. Guanine transport via diffusion (periplasm), no gene assigned.
- H2O [periplasm] <=> H2O [cytosol]. H2O transport via diffusion (periplasm), encoded by k141_588229_flag_1_multi_4_0000_len_16801_11 (can also be spontaneous).
- Hydrogen [periplasm] <=> Hydrogen [cytosol]. Hydrogen transport diffusion (periplasm), spontaneous (no gene).
- Hypoxanthine [periplasm] <=> Hypoxanthine [cytosol]. Hypoxanthine transport (periplasm), no gene assigned.
- ATP [cytosol] + H2O [cytosol] + L-Isoleucine [periplasm] => ADP [cytosol] + H+ [cytosol] + L-Isoleucine [cytosol] + Phosphate [cytosol]. L-isoleucine transport via ABC system (periplasm), encoded by k141_390156_flag_1_multi_1_9754_len_1892_2.
- H+ [periplasm] + Indole [periplasm] => H+ [cytosol] + Indole [cytosol]. Indole transport via proton symport, irreversible (periplasm), encoded by k141_160196_flag_1_multi_3_0000_len_2974_2 or k141_423957_flag_1_multi_3_0000_len_2934_2 or (k141_160196_flag_1_multi_3_0000_len_2974_1 and k141_160196_flag_1_multi_3_0000_len_2974_2) or (k141_160196_flag_1_multi_3_0000_len_2974_2 and k141_383672_flag_1_multi_2_0000_len_4139_2).
- L-alanine-D-glutamate [periplasm] + H+ [periplasm] => L-alanine-D-glutamate [cytosol] + H+ [cytosol]. L-alanyl-D-glutamate transport in via proton symport (periplasm), encoded by k141_107873_flag_1_multi_3_0000_len_2149_1 or k141_26393_flag_1_multi_3_0000_len_3585_1.
- L-alanine-L-glutamate [periplasm] + H+ [periplasm] => L-alanine-L-glutamate [cytosol] + H+ [cytosol]. L-alanyl-L-glutamate transport in via proton symport (periplasm), encoded by k141_107873_flag_1_multi_3_0000_len_2149_1 or k141_26393_flag_1_multi_3_0000_len_3585_1.
- H+ [periplasm] + Lactose [cytosol] => H+ [cytosol] + Lactose [periplasm]. Lactose transport via proton aniport (periplasm), no gene assigned.
- ATP [cytosol] + H2O [cytosol] + L-Leucine [periplasm] => ADP [cytosol] + H+ [cytosol] + L-Leucine [cytosol] + Phosphate [cytosol]. L-leucine transport via ABC system (periplasm), encoded by k141_390156_flag_1_multi_1_9754_len_1892_2.
- H+ [periplasm] + L-Lysine [cytosol] => H+ [cytosol] + L-Lysine [periplasm]. L-lysine transport out via proton antiport (cytoplasm to periplasm), encoded by k141_567430_flag_1_multi_3_0000_len_5962_4.
- ATP [cytosol] + H2O [cytosol] + Maltohexaose [periplasm] => ADP [cytosol] + H+ [cytosol] + Maltohexaose [cytosol] + Phosphate [cytosol]. Maltohexaose transport via ABC system (periplasm), encoded by k141_530990_flag_1_multi_1_0000_len_1120_2.
- Methanol [periplasm] <=> Methanol [cytosol]. Methanol reversible transport via diffusion (periplasm), spontaneous (no gene).
- ATP [cytosol] + H2O [cytosol] + L-Methionine [periplasm] => ADP [cytosol] + H+ [cytosol] + L-Methionine [cytosol] + Phosphate [cytosol]. L-methionine transport via ABC system (periplasm), encoded by k141_456197_flag_1_multi_4_0000_len_6108_6.
- H+ [periplasm] + Magnesium [periplasm] => H+ [cytosol] + Magnesium [cytosol]. Magnesium transport in via proton symport (periplasm), encoded by k141_605784_flag_1_multi_2_0000_len_1751_1.
- ATP [cytosol] + H2O [cytosol] + Methanesulfonate [periplasm] => ADP [cytosol] + H+ [cytosol] + Methanesulfonate [cytosol] + Phosphate [cytosol]. Methanesulfonate transport via ABC system (periplasm), encoded by k141_11707_flag_1_multi_2_0000_len_2627_1.
- H+ [periplasm] + Potassium [periplasm] + Nickel [cytosol] => H+ [cytosol] + Potassium [cytosol] + Nickel [periplasm]. Nickel transport out via antiport (periplasm), encoded by k141_108810_flag_1_multi_2_0000_len_2597_2 or (k141_285247_flag_1_multi_3_0000_len_5187_3 and k141_370543_flag_1_multi_4_0000_len_1708_2).
- Formate [cytosol] + Oxalate [periplasm] <=> Formate [periplasm] + Oxalate [cytosol]. Oxalate:Formate antiporter (periplasm), encoded by k141_195409_flag_1_multi_2_0000_len_1871_2.
- ATP [cytosol] + H2O [cytosol] + 1,2-didodecanoyl-sn-glycerol 3-phosphate [cytosol] => ADP [cytosol] + H+ [cytosol] + 1,2-didodecanoyl-sn-glycerol 3-phosphate [periplasm] + Phosphate [cytosol]. Phosphatidate transport via ABC system (n-C12:0, periplasm), encoded by k141_564229_flag_1_multi_3_0000_len_2043_1.
- ATP [cytosol] + H2O [cytosol] + 1,2-ditetradecanoyl-sn-glycerol 3-phosphate [cytosol] => ADP [cytosol] + H+ [cytosol] + 1,2-ditetradecanoyl-sn-glycerol 3-phosphate [periplasm] + Phosphate [cytosol]. Phosphatidate transport via ABC system (n-C14:0, periplasm), encoded by k141_564229_flag_1_multi_3_0000_len_2043_1.
- ATP [cytosol] + H2O [cytosol] + 1,2-ditetradec-7-enoyl-sn-glycerol 3-phosphate [cytosol] => ADP [cytosol] + H+ [cytosol] + 1,2-ditetradec-7-enoyl-sn-glycerol 3-phosphate [periplasm] + Phosphate [cytosol]. Phosphatidate transport via ABC system (n-C14:1, periplasm), encoded by k141_564229_flag_1_multi_3_0000_len_2043_1.
- ATP [cytosol] + H2O [cytosol] + 1,2-dihexadec-9-enoyl-sn-glycerol 3-phosphate [cytosol] => ADP [cytosol] + H+ [cytosol] + 1,2-dihexadec-9-enoyl-sn-glycerol 3-phosphate [periplasm] + Phosphate [cytosol]. Phosphatidate transport via ABC system (n-C16:1, periplasm), encoded by k141_564229_flag_1_multi_3_0000_len_2043_1.
- ATP [cytosol] + H2O [cytosol] + 1,2-dioctadecanoyl-sn-glycerol 3-phosphate [cytosol] => ADP [cytosol] + H+ [cytosol] + 1,2-dioctadecanoyl-sn-glycerol 3-phosphate [periplasm] + Phosphate [cytosol]. Phosphatidate transport via ABC system (n-C18:0, periplasm), encoded by k141_564229_flag_1_multi_3_0000_len_2043_1.
- ATP [cytosol] + H2O [cytosol] + 1,2-dioctadec-11-enoyl-sn-glycerol 3-phosphate [cytosol] => ADP [cytosol] + H+ [cytosol] + 1,2-dioctadec-11-enoyl-sn-glycerol 3-phosphate [periplasm] + Phosphate [cytosol]. Phosphatidate transport via ABC system (n-C18:1, periplasm), encoded by k141_564229_flag_1_multi_3_0000_len_2043_1.
- ATP [cytosol] + H2O [cytosol] + Phosphatidylethanolamine (didodecanoyl, n-C12:0) [cytosol] => ADP [cytosol] + H+ [cytosol] + Phosphatidylethanolamine (didodecanoyl, n-C12:0) [periplasm] + Phosphate [cytosol]. Phosphatidylethanolamine transport via ABC system (n-C12:0, periplasm), encoded by k141_564229_flag_1_multi_3_0000_len_2043_1.
- ATP [cytosol] + H2O [cytosol] + Phosphatidylethanolamine (ditetradecanoyl, n-C14:0) [cytosol] => ADP [cytosol] + H+ [cytosol] + Phosphatidylethanolamine (ditetradecanoyl, n-C14:0) [periplasm] + Phosphate [cytosol]. Phosphatidylethanolamine transport via ABC system (n-C14:0, periplasm), encoded by k141_564229_flag_1_multi_3_0000_len_2043_1.
- ATP [cytosol] + H2O [cytosol] + Phosphatidylethanolamine (ditetradec-7-enoyl, n-C14:1) [cytosol] => ADP [cytosol] + H+ [cytosol] + Phosphatidylethanolamine (ditetradec-7-enoyl, n-C14:1) [periplasm] + Phosphate [cytosol]. Phosphatidylethanolamine transport via ABC system (n-C14:1, periplasm), encoded by k141_564229_flag_1_multi_3_0000_len_2043_1.
- ATP [cytosol] + H2O [cytosol] + Phosphatidylethanolamine (dihexadecanoyl, n-C16:0) [cytosol] => ADP [cytosol] + H+ [cytosol] + Phosphatidylethanolamine (dihexadecanoyl, n-C16:0) [periplasm] + Phosphate [cytosol]. Phosphatidylethanolamine transport via ABC system (n-C16:0, periplasm), encoded by k141_564229_flag_1_multi_3_0000_len_2043_1.
- ATP [cytosol] + H2O [cytosol] + Phosphatidylethanolamine (dihexadec-9enoyl, n-C16:1) [cytosol] => ADP [cytosol] + H+ [cytosol] + Phosphatidylethanolamine (dihexadec-9enoyl, n-C16:1) [periplasm] + Phosphate [cytosol]. Phosphatidylethanolamine transport via ABC system (n-C16:1, periplasm), encoded by k141_564229_flag_1_multi_3_0000_len_2043_1.
- ATP [cytosol] + H2O [cytosol] + Phosphatidylethanolamine (dioctadecanoyl, n-C18:0) [cytosol] => ADP [cytosol] + H+ [cytosol] + Phosphatidylethanolamine (dioctadecanoyl, n-C18:0) [periplasm] + Phosphate [cytosol]. Phosphatidylethanolamine transport via ABC system (n-C18:0, periplasm), encoded by k141_564229_flag_1_multi_3_0000_len_2043_1.
- ATP [cytosol] + H2O [cytosol] + Phosphatidylethanolamine (dioctadec-11-enoyl, n-C18:1) [cytosol] => ADP [cytosol] + H+ [cytosol] + Phosphatidylethanolamine (dioctadec-11-enoyl, n-C18:1) [periplasm] + Phosphate [cytosol]. Phosphatidylethanolamine transport via ABC system (n-C18:1, periplasm), encoded by k141_564229_flag_1_multi_3_0000_len_2043_1.
- ATP [cytosol] + H2O [cytosol] + Phosphatidylglycerol (didodecanoyl, n-C12:0) [cytosol] => ADP [cytosol] + H+ [cytosol] + Phosphatidylglycerol (didodecanoyl, n-C12:0) [periplasm] + Phosphate [cytosol]. Phosphatidylglycerol transport via ABC system (n-C12:0, periplasm), encoded by k141_564229_flag_1_multi_3_0000_len_2043_1.
- ATP [cytosol] + H2O [cytosol] + Phosphatidylglycerol (ditetradecanoyl, n-C14:0) [cytosol] => ADP [cytosol] + H+ [cytosol] + Phosphatidylglycerol (ditetradecanoyl, n-C14:0) [periplasm] + Phosphate [cytosol]. Phosphatidylglycerol transport via ABC system (n-C14:0, periplasm), encoded by k141_564229_flag_1_multi_3_0000_len_2043_1.
- ATP [cytosol] + H2O [cytosol] + Phosphatidylglycerol (ditetradec-7-enoyl, n-C14:1) [cytosol] => ADP [cytosol] + H+ [cytosol] + Phosphatidylglycerol (ditetradec-7-enoyl, n-C14:1) [periplasm] + Phosphate [cytosol]. Phosphatidylglycerol transport via ABC system (n-C14:1, periplasm), encoded by k141_564229_flag_1_multi_3_0000_len_2043_1.
- ATP [cytosol] + H2O [cytosol] + Phosphatidylglycerol (dihexadecanoyl, n-C16:0) [cytosol] => ADP [cytosol] + H+ [cytosol] + Phosphatidylglycerol (dihexadecanoyl, n-C16:0) [periplasm] + Phosphate [cytosol]. Phosphatidylglycerol transport via ABC system (n-C16:0, periplasm), encoded by k141_564229_flag_1_multi_3_0000_len_2043_1.
- ATP [cytosol] + H2O [cytosol] + Phosphatidylglycerol (dihexadec-9-enoyl, n-C16:1) [cytosol] => ADP [cytosol] + H+ [cytosol] + Phosphatidylglycerol (dihexadec-9-enoyl, n-C16:1) [periplasm] + Phosphate [cytosol]. Phosphatidylglycerol transport via ABC system (n-C16:1, periplasm), encoded by k141_564229_flag_1_multi_3_0000_len_2043_1.
- ATP [cytosol] + H2O [cytosol] + Phosphatidylglycerol (dioctadecanoyl, n-C18:0) [cytosol] => ADP [cytosol] + H+ [cytosol] + Phosphatidylglycerol (dioctadecanoyl, n-C18:0) [periplasm] + Phosphate [cytosol]. Phosphatidylglycerol transport via ABC system (n-C18:0, periplasm), encoded by k141_564229_flag_1_multi_3_0000_len_2043_1.
- ATP [cytosol] + H2O [cytosol] + Phosphatidylglycerol (dioctadec-11-enoyl, n-C18:1) [cytosol] => ADP [cytosol] + H+ [cytosol] + Phosphatidylglycerol (dioctadec-11-enoyl, n-C18:1) [periplasm] + Phosphate [cytosol]. Phosphatidylglycerol transport via ABC system (n-C18:1, periplasm), encoded by k141_564229_flag_1_multi_3_0000_len_2043_1.
- ATP [cytosol] + H2O [cytosol] + Phosphatidylglycerophosphate (didodecanoyl, n-C12:0) [cytosol] => ADP [cytosol] + H+ [cytosol] + Phosphatidylglycerophosphate (didodecanoyl, n-C12:0) [periplasm] + Phosphate [cytosol]. Phosphatidylglycerophosphate transport via ABC system (n-C12:0, periplasm), encoded by k141_564229_flag_1_multi_3_0000_len_2043_1.
- ATP [cytosol] + H2O [cytosol] + Phosphatidylglycerophosphate (ditetradecanoyl, n-C14:0) [cytosol] => ADP [cytosol] + H+ [cytosol] + Phosphatidylglycerophosphate (ditetradecanoyl, n-C14:0) [periplasm] + Phosphate [cytosol]. Phosphatidylglycerophosphate transport via ABC system (n-C14:0, periplasm), encoded by k141_564229_flag_1_multi_3_0000_len_2043_1.
- ATP [cytosol] + H2O [cytosol] + Phosphatidylglycerophosphate (ditetradec-7-enoyl, n-C14:1) [cytosol] => ADP [cytosol] + H+ [cytosol] + Phosphatidylglycerophosphate (ditetradec-7-enoyl, n-C14:1) [periplasm] + Phosphate [cytosol]. Phosphatidylglycerophosphate transport via ABC system (n-C14:1, periplasm), encoded by k141_564229_flag_1_multi_3_0000_len_2043_1.
- ATP [cytosol] + H2O [cytosol] + Phosphatidylglycerophosphate (dihexadecanoyl, n-C16:0) [cytosol] => ADP [cytosol] + H+ [cytosol] + Phosphatidylglycerophosphate (dihexadecanoyl, n-C16:0) [periplasm] + Phosphate [cytosol]. Phosphatidylglycerophosphate transport via ABC system (n-C16:0, periplasm), encoded by k141_564229_flag_1_multi_3_0000_len_2043_1.
- ATP [cytosol] + H2O [cytosol] + Phosphatidylglycerophosphate (dihexadec-9-enoyl, n-C16:1) [cytosol] => ADP [cytosol] + H+ [cytosol] + Phosphatidylglycerophosphate (dihexadec-9-enoyl, n-C16:1) [periplasm] + Phosphate [cytosol]. Phosphatidylglycerophosphate transport via ABC system (n-C16:1, periplasm), encoded by k141_564229_flag_1_multi_3_0000_len_2043_1.
- ATP [cytosol] + H2O [cytosol] + Phosphatidylglycerophosphate (dioctadecanoyl, n-C18:0) [cytosol] => ADP [cytosol] + H+ [cytosol] + Phosphatidylglycerophosphate (dioctadecanoyl, n-C18:0) [periplasm] + Phosphate [cytosol]. Phosphatidylglycerophosphate transport via ABC system (n-C18:0, periplasm), encoded by k141_564229_flag_1_multi_3_0000_len_2043_1.
- ATP [cytosol] + H2O [cytosol] + Phosphatidylglycerophosphate (dioctadec-11-enoyl, n-C18:1) [cytosol] => ADP [cytosol] + H+ [cytosol] + Phosphatidylglycerophosphate (dioctadec-11-enoyl, n-C18:1) [periplasm] + Phosphate [cytosol]. Phosphatidylglycerophosphate transport via ABC system (n-C18:1, periplasm), encoded by k141_564229_flag_1_multi_3_0000_len_2043_1.
- ATP [cytosol] + H2O [cytosol] + Protoheme [cytosol] => ADP [cytosol] + H+ [cytosol] + Protoheme [periplasm] + Phosphate [cytosol]. Protoheme transport via ABC system (periplasm) (EC 3.6.3.41), encoded by (k141_455868_flag_1_multi_3_0000_len_5479_3 and k141_455868_flag_1_multi_3_0000_len_5479_4 and k141_455868_flag_1_multi_3_0000_len_5479_5) or (k141_455868_flag_1_multi_3_0000_len_5479_3 and k141_455868_flag_1_multi_3_0000_len_5479_5 and k141_69326_flag_1_multi_3_0000_len_2602_2).
- H2O [cytosol] + Diphosphate [cytosol] => H+ [periplasm] + 2 Phosphate [cytosol]. Inorganic diphosphatase (one proton translocation) (periplasm) (EC 3.6.1.1), encoded by k141_523666_flag_1_multi_3_0000_len_7287_7.
- H+ [periplasm] + Propionate (n-C3:0) [periplasm] => H+ [cytosol] + Propionate (n-C3:0) [cytosol]. H+/Propionate symporter (periplasm), encoded by k141_95985_flag_1_multi_4_0000_len_3554_1.
- Sodium [periplasm] + Propionate (n-C3:0) [periplasm] => Sodium [cytosol] + Propionate (n-C3:0) [cytosol]. Na+/Propionate symporter (periplasm), encoded by k141_95985_flag_1_multi_4_0000_len_3554_1.
- H+ [periplasm] + 1-Propanol [periplasm] => H+ [cytosol] + 1-Propanol [cytosol]. Propanol transport in via proton symport (periplasm), no gene assigned.
- ATP [cytosol] + H2O [cytosol] + Putrescine [periplasm] => ADP [cytosol] + H+ [cytosol] + Phosphate [cytosol] + Putrescine [cytosol]. Putrescine transport via ABC system (periplasm) (EC 3.6.3.31), encoded by k141_44507_flag_1_multi_2_0000_len_2692_3 or (k141_385706_flag_1_multi_2_0000_len_2088_2 and k141_44507_flag_1_multi_2_0000_len_2692_3) or (k141_44507_flag_1_multi_2_0000_len_2692_3 and k141_484408_flag_1_multi_2_0000_len_1789_1).
- H+ [periplasm] + Pyruvate [periplasm] => H+ [cytosol] + Pyruvate [cytosol]. Pyruvate reversible transport via proton symport (periplasm), encoded by k141_95985_flag_1_multi_4_0000_len_3554_1.
- Sodium [periplasm] + Pyruvate [periplasm] => Sodium [cytosol] + Pyruvate [cytosol]. Pyruvate transport via sodium symport, encoded by k141_95985_flag_1_multi_4_0000_len_3554_1.
- ATP [cytosol] + H2O [cytosol] + D-Ribose [periplasm] => ADP [cytosol] + H+ [cytosol] + Phosphate [cytosol] + D-Ribose [cytosol]. D-ribose transport via ABC system (periplasm) (EC 3.6.3.17), encoded by k141_232048_flag_1_multi_2_0000_len_5125_3.
- ATP [cytosol] + H2O [cytosol] + Salmochelin-S4 [cytosol] => ADP [cytosol] + H+ [cytosol] + Phosphate [cytosol] + Salmochelin-S4 [periplasm]. Salmochelin S4 transport via ABC system periplasm, no gene assigned.
- ATP [cytosol] + H2O [cytosol] + Sulfite [periplasm] => ADP [cytosol] + H+ [cytosol] + Phosphate [cytosol] + Sulfite [cytosol]. Sulfite transport via ABC system (periplasm), encoded by k141_200709_flag_1_multi_4_0000_len_3445_5 and k141_455296_flag_1_multi_4_0000_len_3567_3 and k141_554452_flag_1_multi_3_0000_len_1832_2 and k141_554452_flag_1_multi_3_0000_len_1832_3.
- ATP [cytosol] + H2O [cytosol] + Taurine [periplasm] => ADP [cytosol] + H+ [cytosol] + Phosphate [cytosol] + Taurine [cytosol]. Taurine transport via ABC system (periplasm) (EC 3.6.3.36), no gene assigned.
- ATP [cytosol] + H2O [cytosol] + L-Threonine [periplasm] => ADP [cytosol] + H+ [cytosol] + Phosphate [cytosol] + L-Threonine [cytosol]. L-threonine transport via ABC system (periplasm), encoded by k141_390156_flag_1_multi_1_9754_len_1892_2.
- Toluene [periplasm] => Toluene [cytosol]. Toluene transport via diffusion, no gene assigned.
- Phosphoenolpyruvate [cytosol] + Trehalose [periplasm] => Pyruvate [cytosol] + Alpha,alpha'-Trehalose 6-phosphate [cytosol]. Trehalose transport via PEP:Pyr PTS (periplasm) (EC 2.7.1.69), encoded by k141_181745_flag_1_multi_3_9945_len_2887_1 or (k141_181745_flag_1_multi_3_9945_len_2887_1 and k141_232565_flag_1_multi_3_0000_len_4162_2).
- ATP [cytosol] + H2O [cytosol] + L-Valine [periplasm] => ADP [cytosol] + H+ [cytosol] + Phosphate [cytosol] + L-Valine [cytosol]. L-valine transport via ABC system (periplasm), encoded by k141_390156_flag_1_multi_1_9754_len_1892_2.
- H+ [periplasm] + Potassium [periplasm] + Zinc [cytosol] => H+ [cytosol] + Potassium [cytosol] + Zinc [periplasm]. Zinc transport out via antiport (periplasm), encoded by k141_108810_flag_1_multi_2_0000_len_2597_2 or (k141_285247_flag_1_multi_3_0000_len_5187_3 and k141_370543_flag_1_multi_4_0000_len_1708_2).
- L-Alanine [periplasm] + ATP [cytosol] + H2O [cytosol] => ADP [cytosol] + L-Alanine [cytosol] + H+ [cytosol] + Phosphate [cytosol]. L-alanine transport via ABC system (periplasm), encoded by k141_390156_flag_1_multi_1_9754_len_1892_2.
- L-Alanine [cytosol] => L-Alanine [periplasm]. L-alanine export via facilited diffusion, no gene assigned.
- Arsenate [periplasm] + H+ [periplasm] => Arsenate [cytosol] + H+ [cytosol]. Arsenate reversible transport via symport (periplasm), no gene assigned.
- Arsenate [cytosol] + Sodium [periplasm] => Arsenate [periplasm] + Sodium [cytosol]. Arsenate transporter via sodium antiport (periplasm), encoded by k141_128074_flag_1_multi_3_0000_len_2950_3.
- ATP [cytosol] + Reduced glutathione [cytosol] + H2O [cytosol] => ADP [cytosol] + Reduced glutathione [periplasm] + H+ [cytosol] + Phosphate [cytosol]. Glutathione export via ABC system (cytoplasm to periplasm), no gene assigned.
- ATP [cytosol] + Reduced glutathione [periplasm] + H2O [cytosol] => ADP [cytosol] + Reduced glutathione [cytosol] + H+ [cytosol] + Phosphate [cytosol]. Reduced glutathione via ABC system (periplasm), encoded by k141_384466_flag_1_multi_4_0000_len_7788_4.
- H+ [periplasm] + Melibiose [periplasm] => H+ [cytosol] + Melibiose [cytosol]. Melibiose transport in via symport (periplasm), encoded by k141_159285_flag_1_multi_4_0000_len_5883_2 or k141_520323_flag_1_multi_4_0000_len_3341_2.
- H+ [periplasm] + Melibiose [cytosol] => H+ [cytosol] + Melibiose [periplasm]. Melibiose transport in via antiport (periplasm), no gene assigned.
- ATP [cytosol] + H2O [cytosol] + Spermidine [periplasm] => ADP [cytosol] + H+ [cytosol] + Phosphate [cytosol] + Spermidine [cytosol]. Spermidine transport via ABC system (periplasm) (EC 3.6.3.31), encoded by k141_44507_flag_1_multi_2_0000_len_2692_3 or (k141_44507_flag_1_multi_2_0000_len_2692_3 and k141_484408_flag_1_multi_2_0000_len_1789_1).
- H+ [periplasm] + Spermidine [cytosol] => H+ [cytosol] + Spermidine [periplasm]. Spermidine transport out via proton antiport (periplasm), encoded by k141_63289_flag_1_multi_3_0000_len_3136_3.

Genes: k141_95985_flag_1_multi_4_0000_len_3554_1, k141_181745_flag_1_multi_3_9945_len_2887_1, k141_232565_flag_1_multi_3_0000_len_4162_2, k141_390156_flag_1_multi_1_9754_len_1892_2, k141_71057_flag_1_multi_3_0000_len_2298_1, k141_128074_flag_1_multi_3_0000_len_2950_3, k141_421428_flag_1_multi_3_0000_len_2254_1, k141_496318_flag_1_multi_3_0000_len_2103_2, k141_108810_flag_1_multi_2_0000_len_2597_2, k141_285247_flag_1_multi_3_0000_len_5187_3, k141_370543_flag_1_multi_4_0000_len_1708_2, k141_200709_flag_1_multi_4_0000_len_3445_5, k141_455296_flag_1_multi_4_0000_len_3567_3, k141_554452_flag_1_multi_3_0000_len_1832_2, k141_554452_flag_1_multi_3_0000_len_1832_3, k141_11707_flag_1_multi_2_0000_len_2627_1, k141_96238_flag_1_multi_4_0000_len_3945_4, k141_530990_flag_1_multi_1_0000_len_1120_2, k141_305546_flag_1_multi_2_0000_len_2694_2, k141_181745_flag_1_multi_3_9945_len_2887_2, k141_384466_flag_1_multi_4_0000_len_7788_4, k141_588229_flag_1_multi_4_0000_len_16801_11, k141_160196_flag_1_multi_3_0000_len_2974_2, k141_423957_flag_1_multi_3_0000_len_2934_2, k141_160196_flag_1_multi_3_0000_len_2974_1, k141_383672_flag_1_multi_2_0000_len_4139_2, k141_107873_flag_1_multi_3_0000_len_2149_1, k141_26393_flag_1_multi_3_0000_len_3585_1, k141_567430_flag_1_multi_3_0000_len_5962_4, k141_159285_flag_1_multi_4_0000_len_5883_2, k141_520323_flag_1_multi_4_0000_len_3341_2, k141_456197_flag_1_multi_4_0000_len_6108_6, k141_605784_flag_1_multi_2_0000_len_1751_1, k141_195409_flag_1_multi_2_0000_len_1871_2, k141_564229_flag_1_multi_3_0000_len_2043_1, k141_455868_flag_1_multi_3_0000_len_5479_3, k141_455868_flag_1_multi_3_0000_len_5479_4, k141_455868_flag_1_multi_3_0000_len_5479_5, k141_69326_flag_1_multi_3_0000_len_2602_2, k141_523666_flag_1_multi_3_0000_len_7287_7, k141_44507_flag_1_multi_2_0000_len_2692_3, k141_385706_flag_1_multi_2_0000_len_2088_2, k141_484408_flag_1_multi_2_0000_len_1789_1, k141_232048_flag_1_multi_2_0000_len_5125_3, k141_63289_flag_1_multi_3_0000_len_3136_3